Valine, leucine and isoleucine degradation in Gardnerella vaginalis
Subsystem of 2702.525 (emmamglass/bacterialvaginosis_interactions), a genome-scale metabolic model of Gardnerella vaginalis. It holds 4 reactions and 3 genes.
The model file names no subsystems; reactions are grouped by the subsystem or pathway that their identifiers have in BiGG, VMH, KEGG or MetaCyc, so a group may be only a fragment of its pathway.
Identifiers like gvh:HMPREF9231_0304 are KEGG genes, often of other species, which seem to stand in for this genome's matching genes.

1. Propionyl-Coa Carboxylase (rxn20619_c), EC 6.4.1.3
   Propionyl-CoA + H2CO3 + ATP => D-methylmalonyl-CoA + ADP + Phosphate + H+  (cytosol)
   Genes: gvh:HMPREF9231_0304 or gvh:HMPREF9231_0303

2. Valine Transaminase (rxn38055_c), EC 2.6.1.42, 2.6.1.6
   L-Valine + 2-Oxoglutarate <=> 3-Methyl-2-oxobutanoate + L-Glutamate  (cytosol)
   Genes: gvg:HMPREF0421_20722

3. Isoleucine Transaminase (rxn38053_c), EC 2.6.1.42
   L-Isoleucine + 2-Oxoglutarate <=> 3MOP + L-Glutamate  (cytosol)
   Genes: gvg:HMPREF0421_20722

4. BRANCHED-CHAINAMINOTRANSFERLEU-RXN (rxn38054_c), EC 2.6.1.42, 2.6.1.6, 2.6.1.67
   L-Leucine + 2-Oxoglutarate <=> 4MOP + L-Glutamate  (cytosol)
   Genes: gvg:HMPREF0421_20722

Genes: gvh:HMPREF9231_0304, gvh:HMPREF9231_0303, gvg:HMPREF0421_20722